A KEGG organism pathway
Organism: Vreelandella aquamarina SCSIO 43005 (Prokaryotes > Bacteria > other Gammaproteobacteria > Vreelandella) (part 3 of 8)
Projected from a reference pathway through KEGG orthologs, so not all of it need apply to this organism.

## Reaction sequence 22
Step 3: L-Aspartate 4-semialdehyde <=> L-Homoserine. L-Homoserine + NAD+ <=> L-Aspartate 4-semialdehyde + NADH + H+ (R01773, EC 1.1.1.3). Catalysed by homoserine dehydrogenase: CTT34_02590. Alternatively: L-Homoserine + NADP+ <=> L-Aspartate 4-semialdehyde + NADPH + H+ (R01775, EC 1.1.1.3). Catalysed by homoserine dehydrogenase: CTT34_02590.
Step 4: L-Homoserine <=> O-Phospho-L-homoserine. ATP + L-Homoserine <=> ADP + O-Phospho-L-homoserine (R01771, EC 2.7.1.39). Catalysed by homoserine kinase type II: CTT34_15375.
Step 5: O-Phospho-L-homoserine <=> L-Threonine. O-Phospho-L-homoserine + H2O <=> L-Threonine + Orthophosphate (R01466, EC 4.2.3.1). Catalysed by threonine synthase: CTT34_02595.

## Reaction sequence 23
Step 1: UDP <=> dUDP. Reaction R02018 (CTT34_00650, CTT34_11105, nrdF), as in step 7 of reaction sequence 14.
Step 2: dUDP <=> dUTP. Reaction R02331 (CTT34_03435), as in step 8 of reaction sequence 14.
Step 3: dUTP <=> dUMP. dUTP + H2O <=> dUMP + Diphosphate (R02100, EC 3.6.1.23). Catalysed by dUTP diphosphatase: CTT34_02705.
Step 4: dUMP <=> dTMP. dUMP + 5,10-Methylenetetrahydrofolate <=> Dihydrofolate + dTMP (R02101, EC 2.1.1.45). Catalysed by thymidylate synthase: CTT34_12285.
Step 5: dTMP <=> dTDP. ATP + dTMP <=> ADP + dTDP (R02094, EC 2.7.4.9). Catalysed by dTMP kinase: CTT34_11180.
Step 6: dTDP <=> dTTP. ATP + dTDP <=> ADP + dTTP (R02093, EC 2.7.4.6). Catalysed by nucleoside-diphosphate kinase: CTT34_03435.

## Reaction sequence 24 (genes listed for only part of it)
Step 1: AMP <=> IMP. Reaction R00181. No gene is listed for this step.
Step 2: IMP <=> Inosine. IMP + H2O <=> Inosine + Orthophosphate (R01126, EC 3.1.3.5, 3.1.3.-). Catalysed by 5'/3'-nucleotidase: CTT34_14195; GMP/IMP 5'-nucleotidase: CTT34_12380.
Step 3: From the substrate of step 1: AMP <=> Adenosine. AMP + H2O <=> Adenosine + Orthophosphate (R00183, EC 3.1.3.5). Catalysed by 5'/3'-nucleotidase: CTT34_14195.
Step 4: Adenosine <=> Inosine. Adenosine + H2O <=> Inosine + Ammonia (R01560, EC 3.5.4.4). Catalysed by purine-nucleoside/S-methyl-5'-thioadenosine phosphorylase / adenosine deaminase: CTT34_15580.
Step 5: Inosine <=> Hypoxanthine. Inosine + Orthophosphate <=> Hypoxanthine + alpha-D-Ribose 1-phosphate (R01863, EC 2.4.2.1). Catalysed by purine-nucleoside phosphorylase: deoD (CTT34_04585); purine-nucleoside/S-methyl-5'-thioadenosine phosphorylase / adenosine deaminase: CTT34_15580.
Step 6: Hypoxanthine <=> Xanthine. Hypoxanthine + NAD+ + H2O <=> Xanthine + NADH + H+ (R01768, EC 1.17.1.4). Catalysed by xanthine dehydrogenase YagR molybdenum-binding subunit: CTT34_17285; xanthine dehydrogenase YagS FAD-binding subunit: CTT34_17290; xanthine dehydrogenase small subunit: xdhA (CTT34_08380); xanthine dehydrogenase large subunit: xdhB (CTT34_08375); xanthine dehydrogenase YagT iron-sulfur-binding subunit: CTT34_17295.
Step 7: Xanthine <=> Urate. Xanthine + NAD+ + H2O <=> Urate + NADH + H+ (R02103, EC 1.17.1.4). Catalysed by xanthine dehydrogenase YagR molybdenum-binding subunit: CTT34_17285; xanthine dehydrogenase YagS FAD-binding subunit: CTT34_17290; xanthine dehydrogenase small subunit: xdhA; xanthine dehydrogenase large subunit: xdhB; xanthine dehydrogenase YagT iron-sulfur-binding subunit: CTT34_17295.

## Reaction sequence 25
Step 1: IMP <=> Xanthosine 5'-phosphate. IMP + NAD+ + H2O <=> Xanthosine 5'-phosphate + NADH + H+ (R01130, EC 1.1.1.205). Catalysed by IMP dehydrogenase: CTT34_03985.
Step 2: Xanthosine 5'-phosphate <=> GMP. ATP + Xanthosine 5'-phosphate + Ammonia <=> AMP + Diphosphate + GMP (R01230, EC 6.3.5.2). Catalysed by GMP synthase (glutamine-hydrolysing): CTT34_03990, CTT34_04520. Alternatively: ATP + Xanthosine 5'-phosphate + L-Glutamine + H2O <=> AMP + Diphosphate + GMP + L-Glutamate (R01231, EC 6.3.5.2). Catalysed by GMP synthase (glutamine-hydrolysing): CTT34_03990, CTT34_04520.
Step 3: GMP <=> GDP. ATP + GMP <=> ADP + GDP (R00332, EC 2.7.4.8). Catalysed by guanylate kinase: CTT34_17870.
Step 4: GDP <=> GTP. ATP + GDP <=> ADP + GTP (R00330, EC 2.7.4.6). Catalysed by nucleoside-diphosphate kinase: CTT34_03435.

## Reaction sequence 26
Step 1: UMP <=> UDP. ATP + UMP <=> ADP + UDP (R00158, EC 2.7.4.22). Catalysed by uridylate kinase: CTT34_02805.
Step 2: UDP <=> UTP. ATP + UDP <=> ADP + UTP (R00156, EC 2.7.4.6). Catalysed by nucleoside-diphosphate kinase: CTT34_03435.
Step 3: UTP <=> CTP. ATP + UTP + Ammonia <=> ADP + Orthophosphate + CTP (R00571, EC 6.3.4.2). Catalysed by CTP synthase: pyrG (CTT34_03750). Alternatively: ATP + UTP + L-Glutamine + H2O <=> ADP + Orthophosphate + CTP + L-Glutamate (R00573, EC 6.3.4.2). Catalysed by CTP synthase: pyrG.
Step 4: CTP <=> CDP. ATP + CDP <=> ADP + CTP (R00570, EC 2.7.4.6). Catalysed by nucleoside-diphosphate kinase: CTT34_03435.

## Reaction sequence 27
Step 1: L-Aspartate <=> 4-Phospho-L-aspartate. Reaction R00480 (CTT34_03795), as in step 1 of reaction sequence 7.
Step 2: 4-Phospho-L-aspartate <=> L-Aspartate 4-semialdehyde. Reaction R02291 (asd), as in step 2 of reaction sequence 7.
Step 3: L-Aspartate 4-semialdehyde <=> L-2,4-Diaminobutanoate. L-Glutamate + L-Aspartate 4-semialdehyde <=> 2-Oxoglutarate + L-2,4-Diaminobutanoate (R06977, EC 2.6.1.76). Catalysed by diaminobutyrate-2-oxoglutarate transaminase: ectB (CTT34_09375); L-2,4-diaminobutyrate transaminase: CTT34_14365.
Step 4: L-2,4-Diaminobutanoate <=> N(gamma)-Acetyldiaminobutyrate. L-2,4-Diaminobutanoate + Acetyl-CoA <=> N(gamma)-Acetyldiaminobutyrate + CoA (R06978, EC 2.3.1.178). Catalysed by L-2,4-diaminobutyric acid acetyltransferase: ectA (CTT34_09380).
Step 5: N(gamma)-Acetyldiaminobutyrate <=> Ectoine. N(gamma)-Acetyldiaminobutyrate <=> H2O + Ectoine (R06979, EC 4.2.1.108). Catalysed by L-ectoine synthase: CTT34_09370.

## Reaction sequence 28
Step 1: Sedoheptulose 7-phosphate <=> D-glycero-beta-D-manno-Heptose 7-phosphate (R05645, EC 5.3.1.28). Catalysed by D-sedoheptulose 7-phosphate isomerase: CTT34_11435.
Step 2: D-glycero-beta-D-manno-Heptose 7-phosphate <=> D-glycero-beta-D-manno-Heptose 1,7-bisphosphate. ATP + D-glycero-beta-D-manno-Heptose 7-phosphate <=> ADP + D-glycero-beta-D-manno-Heptose 1,7-bisphosphate (R05646, EC 2.7.1.167). Catalysed by D-beta-D-heptose 7-phosphate kinase / D-beta-D-heptose 1-phosphate adenosyltransferase: CTT34_00080.
Step 3: D-glycero-beta-D-manno-Heptose 1,7-bisphosphate <=> D-glycero-beta-D-manno-Heptose 1-phosphate. D-glycero-beta-D-manno-Heptose 1,7-bisphosphate + H2O <=> D-glycero-beta-D-manno-Heptose 1-phosphate + Orthophosphate (R05647, EC 3.1.3.82). Catalysed by D-glycero-D-manno-heptose 1,7-bisphosphate phosphatase: CTT34_00025.
Step 4: D-glycero-beta-D-manno-Heptose 1-phosphate <=> ADP-D-glycero-beta-D-manno-heptose. ATP + D-glycero-beta-D-manno-Heptose 1-phosphate <=> Diphosphate + ADP-D-glycero-beta-D-manno-heptose (R05644, EC 2.7.7.70). Catalysed by D-beta-D-heptose 7-phosphate kinase / D-beta-D-heptose 1-phosphate adenosyltransferase: CTT34_00080.
Step 5: ADP-D-glycero-beta-D-manno-heptose <=> ADP-L-glycero-beta-D-manno-heptose (R05176, EC 5.1.3.20). Catalysed by ADP-L-glycero-D-manno-heptose 6-epimerase: CTT34_00040.

## Reaction sequence 29
Step 1: L-Valine <=> 3-Methyl-2-oxobutanoic acid. Reaction R01214 (CTT34_03055), as in step 5 of reaction sequence 4.
Step 2: 3-Methyl-2-oxobutanoic acid <=> 2-Dehydropantoate. 5,10-Methylenetetrahydrofolate + 3-Methyl-2-oxobutanoic acid + H2O <=> Tetrahydrofolate + 2-Dehydropantoate (R01226, EC 2.1.2.11). Catalysed by 3-methyl-2-oxobutanoate hydroxymethyltransferase: panB (CTT34_01890).
Step 3: 2-Dehydropantoate <=> (R)-Pantoate. (R)-Pantoate + NADP+ <=> 2-Dehydropantoate + NADPH + H+ (R02472, EC 1.1.1.169). Catalysed by 2-dehydropantoate 2-reductase: CTT34_10825.
Step 4: New starting compound: L-Aspartate <=> beta-Alanine. L-Aspartate <=> beta-Alanine + CO2 (R00489, EC 4.1.1.11). Catalysed by aspartate 1-decarboxylase: CTT34_01880.
Step 5: (R)-Pantoate + beta-Alanine <=> Pantothenate. ATP + (R)-Pantoate + beta-Alanine <=> AMP + Diphosphate + Pantothenate (R02473, EC 6.3.2.1). Catalysed by pantoate--beta-alanine ligase: CTT34_01885.

## Reaction sequence 30
Step 1: Pantothenate <=> D-4'-Phosphopantothenate. ATP + Pantothenate <=> ADP + D-4'-Phosphopantothenate (R03018, EC 2.7.1.33). Catalysed by type III pantothenate kinase: CTT34_00810.
Step 2: D-4'-Phosphopantothenate <=> (R)-4'-Phosphopantothenoyl-L-cysteine. CTP + D-4'-Phosphopantothenate + L-Cysteine <=> CMP + Diphosphate + (R)-4'-Phosphopantothenoyl-L-cysteine (R04231, EC 6.3.2.5). Catalysed by phosphopantothenoylcysteine decarboxylase / phosphopantothenate---cysteine ligase: coaBC (CTT34_02710).
Step 3: (R)-4'-Phosphopantothenoyl-L-cysteine <=> Pantetheine 4'-phosphate. (R)-4'-Phosphopantothenoyl-L-cysteine <=> Pantetheine 4'-phosphate + CO2 (R03269, EC 4.1.1.36). Catalysed by phosphopantothenoylcysteine decarboxylase / phosphopantothenate---cysteine ligase: coaBC.
Step 4: Pantetheine 4'-phosphate <=> Dephospho-CoA. ATP + Pantetheine 4'-phosphate <=> Diphosphate + Dephospho-CoA (R03035, EC 2.7.7.3). Catalysed by pantetheine-phosphate adenylyltransferase: CTT34_15245.
Step 5: Dephospho-CoA <=> CoA. ATP + Dephospho-CoA <=> ADP + CoA (R00130, EC 2.7.1.24). Catalysed by dephospho-CoA kinase: CTT34_09770.

## Reaction sequence 31
Step 1: Pimeloyl-[acyl-carrier protein] <=> 8-Amino-7-oxononanoate. Pimeloyl-[acyl-carrier protein] + L-Alanine <=> 8-Amino-7-oxononanoate + Acyl-carrier protein + CO2 (R10124, EC 2.3.1.47). Catalysed by 8-amino-7-oxononanoate synthase: bioF (CTT34_03295).
Step 2: New starting compound: Pimeloyl-CoA <=> 8-Amino-7-oxononanoate. Pimeloyl-CoA + L-Alanine <=> 8-Amino-7-oxononanoate + CoA + CO2 (R03210, EC 2.3.1.47). Catalysed by 8-amino-7-oxononanoate synthase: bioF.
Step 3: 8-Amino-7-oxononanoate <=> 7,8-Diaminononanoate. S-Adenosyl-L-methionine + 8-Amino-7-oxononanoate <=> S-Adenosyl-4-methylthio-2-oxobutanoate + 7,8-Diaminononanoate (R03231, EC 2.6.1.62). Catalysed by adenosylmethionine---8-amino-7-oxononanoate aminotransferase: bioA (CTT34_03275).
Step 4: 7,8-Diaminononanoate <=> Dethiobiotin. ATP + 7,8-Diaminononanoate + CO2 <=> ADP + Orthophosphate + Dethiobiotin (R03182, EC 6.3.3.3). Catalysed by dethiobiotin synthetase: bioD (CTT34_03280).
Step 5: Dethiobiotin <=> Biotin. Dethiobiotin + Sulfur donor + 2 S-Adenosyl-L-methionine + 2 e- + 2 H+ <=> Biotin + 2 L-Methionine + 2 5'-Deoxyadenosine (R01078, EC 2.8.1.6). Catalysed by biotin synthase: bioB (CTT34_03300).

## Reaction sequence 32
Step 1: D-Galactonate <=> 2-Dehydro-3-deoxy-D-galactonate. D-Galactonate <=> 2-Dehydro-3-deoxy-D-galactonate + H2O (R03033, EC 4.2.1.6). Catalysed by galactonate dehydratase: CTT34_07265.
Step 2: 2-Dehydro-3-deoxy-D-galactonate <=> 2-Dehydro-3-deoxy-6-phospho-D-galactonate. ATP + 2-Dehydro-3-deoxy-D-galactonate <=> ADP + 2-Dehydro-3-deoxy-6-phospho-D-galactonate (R03387, EC 2.7.1.58). Catalysed by 2-dehydro-3-deoxygalactonokinase: CTT34_07255.
Step 3: 2-Dehydro-3-deoxy-6-phospho-D-galactonate <=> D-Glyceraldehyde 3-phosphate. 2-Dehydro-3-deoxy-6-phospho-D-galactonate <=> Pyruvate + D-Glyceraldehyde 3-phosphate (R01064, EC 4.1.2.21). Catalysed by 2-dehydro-3-deoxyphosphogalactonate aldolase: CTT34_07250.
Step 4: D-Glyceraldehyde 3-phosphate <=> 3-Phospho-D-glyceroyl phosphate. Reaction R01061 (gap, CTT34_07785), as in step 6 of reaction sequence 6.
Step 5: 3-Phospho-D-glyceroyl phosphate <=> 3-Phospho-D-glycerate. Reaction R01512 (pgk), as in step 7 of reaction sequence 6.

## Reaction sequence 33
Step 1: GTP <=> (8S)-3',8-Cyclo-7,8-dihydroguanosine 5'-triphosphate. GTP + S-Adenosyl-L-methionine + Reduced acceptor <=> (8S)-3',8-Cyclo-7,8-dihydroguanosine 5'-triphosphate + 5'-Deoxyadenosine + L-Methionine + Acceptor (R09394, EC 4.1.99.22). Catalysed by GTP 3',8-cyclase: moaA (CTT34_16165).
Step 2: (8S)-3',8-Cyclo-7,8-dihydroguanosine 5'-triphosphate <=> Precursor Z. (8S)-3',8-Cyclo-7,8-dihydroguanosine 5'-triphosphate + H2O <=> Precursor Z + Diphosphate (R11372, EC 4.6.1.17). Catalysed by cyclic pyranopterin monophosphate synthase: moaC (CTT34_08155).
Step 3: Precursor Z <=> Molybdopterin. Precursor Z + 2 Thiocarboxy-[sulfur-carrier protein] <=> Molybdopterin + 2 Sulfur-carrier protein (R09395, EC 2.8.1.12). Catalysed by molybdopterin synthase catalytic subunit: CTT34_08160.
Step 4: Molybdopterin <=> Adenylated molybdopterin. ATP + Molybdopterin <=> Diphosphate + Adenylated molybdopterin (R09726, EC 2.7.7.75). Catalysed by molybdopterin adenylyltransferase: moaB (CTT34_16100).
Step 5: Adenylated molybdopterin <=> Molybdoenzyme molybdenum cofactor. Adenylated molybdopterin + Molybdate <=> Molybdoenzyme molybdenum cofactor + AMP + H2O (R09735, EC 2.10.1.1). Catalysed by molybdopterin molybdotransferase: CTT34_16095, CTT34_16160.

## Reaction sequence 34
Step 1: IMP <=> N6-(1,2-Dicarboxyethyl)-AMP. GTP + IMP + L-Aspartate <=> GDP + Orthophosphate + N6-(1,2-Dicarboxyethyl)-AMP (R01135, EC 6.3.4.4). Catalysed by adenylosuccinate synthase: CTT34_11715.
Step 2: N6-(1,2-Dicarboxyethyl)-AMP <=> AMP. N6-(1,2-Dicarboxyethyl)-AMP <=> Fumarate + AMP (R01083, EC 4.3.2.2). Catalysed by adenylosuccinate lyase: CTT34_05635.
Step 3: AMP <=> ADP. ATP + AMP <=> 2 ADP (R00127, EC 2.7.4.3). Catalysed by adenylate kinase: CTT34_14910.
Step 4: ADP <=> ATP. ATP + NDP <=> ADP + Nucleoside triphosphate (R00331, EC 2.7.4.6). Catalysed by nucleoside-diphosphate kinase: CTT34_03435.

## Reaction sequence 35
Step 1: D-Ribulose 5-phosphate <=> D-Arabinose 5-phosphate. D-Arabinose 5-phosphate <=> D-Ribulose 5-phosphate (R01530, EC 5.3.1.13). Catalysed by arabinose-5-phosphate isomerase: CTT34_11545.
Step 2: D-Arabinose 5-phosphate <=> 3-Deoxy-D-manno-octulosonate 8-phosphate. 3-Deoxy-D-manno-octulosonate 8-phosphate + Orthophosphate <=> Phosphoenolpyruvate + D-Arabinose 5-phosphate + H2O (R03254, EC 2.5.1.55). Catalysed by 2-dehydro-3-deoxyphosphooctonate aldolase (KDO 8-P synthase): CTT34_03755.
Step 3: 3-Deoxy-D-manno-octulosonate 8-phosphate <=> 3-Deoxy-D-manno-octulosonate. 3-Deoxy-D-manno-octulosonate 8-phosphate + H2O <=> 3-Deoxy-D-manno-octulosonate + Orthophosphate (R03350, EC 3.1.3.45). Catalysed by 3-deoxy-D-manno-octulosonate 8-phosphate phosphatase (KDO 8-P phosphatase): CTT34_11550.
Step 4: 3-Deoxy-D-manno-octulosonate <=> CMP-3-deoxy-D-manno-octulosonate. CTP + 3-Deoxy-D-manno-octulosonate <=> Diphosphate + CMP-3-deoxy-D-manno-octulosonate (R03351, EC 2.7.7.38). Catalysed by 3-deoxy-manno-octulosonate cytidylyltransferase (CMP-KDO synthetase): CTT34_11265.

## Reaction sequence 36 (genes listed for only part of it)
Step 1: D-Fructose 6-phosphate + D-Glyceraldehyde 3-phosphate <=> D-Erythrose 4-phosphate + D-Xylulose 5-phosphate (R01067, EC 2.2.1.1). Catalysed by transketolase: tkt (CTT34_00260).
Step 2: D-Erythrose 4-phosphate + D-Fructose 6-phosphate <=> Sedoheptulose 7-phosphate + D-Glyceraldehyde 3-phosphate. Sedoheptulose 7-phosphate + D-Glyceraldehyde 3-phosphate <=> D-Erythrose 4-phosphate + D-Fructose 6-phosphate (R08575, EC 2.2.1.2). Catalysed by transaldolase: tal (CTT34_06680).
Step 3: Sedoheptulose 7-phosphate + D-Glyceraldehyde 3-phosphate <=> D-Ribose 5-phosphate + D-Xylulose 5-phosphate (R01641, EC 2.2.1.1). Catalysed by transketolase: tkt.
Step 4: D-Xylulose 5-phosphate <=> D-Ribulose 5-phosphate. D-Ribulose 5-phosphate <=> D-Xylulose 5-phosphate (R01529, EC 5.1.3.1). Catalysed by ribulose-phosphate 3-epimerase: CTT34_06370.
Step 5: D-Ribulose 5-phosphate <=> D-Ribose 5-phosphate. Reaction R01056. No gene is listed for this step.

## Reaction sequence 37
Step 1: beta-D-Glucose 6-phosphate <=> D-Glucono-1,5-lactone 6-phosphate. beta-D-Glucose 6-phosphate + NADP+ <=> D-Glucono-1,5-lactone 6-phosphate + NADPH + H+ (R02736, EC 1.1.1.363, 1.1.1.49). Catalysed by glucose-6-phosphate 1-dehydrogenase: zwf (CTT34_07225).
Step 2: D-Glucono-1,5-lactone 6-phosphate <=> 6-Phospho-D-gluconate. D-Glucono-1,5-lactone 6-phosphate + H2O <=> 6-Phospho-D-gluconate (R02035, EC 3.1.1.31). Catalysed by 6-phosphogluconolactonase: pgl (CTT34_07230).
Step 3: 6-Phospho-D-gluconate <=> 2-Dehydro-3-deoxy-6-phospho-D-gluconate. 6-Phospho-D-gluconate <=> 2-Dehydro-3-deoxy-6-phospho-D-gluconate + H2O (R02036, EC 4.2.1.12). Catalysed by phosphogluconate dehydratase: CTT34_07295.
Step 4: 2-Dehydro-3-deoxy-6-phospho-D-gluconate <=> D-Glyceraldehyde 3-phosphate + Pyruvate (R05605, EC 4.1.2.14). Catalysed by 2-dehydro-3-deoxyphosphogluconate aldolase / (4S)-4-hydroxy-2-oxoglutarate aldolase: CTT34_07235.

## Reaction sequence 38
Step 1: Glycine + Lipoylprotein <=> [Protein]-S8-aminomethyldihydrolipoyllysine + CO2 (R03425, EC 1.4.4.2). Catalysed by glycine cleavage system P protein (glycine dehydrogenase): gcvP (CTT34_09710).
Step 2: [Protein]-S8-aminomethyldihydrolipoyllysine + Tetrahydrofolate <=> Dihydrolipoylprotein + 5,10-Methylenetetrahydrofolate + Ammonia (R04125, EC 2.1.2.10). Catalysed by glycine cleavage system T protein (aminomethyltransferase): gcvT (CTT34_09690).
Step 3: Dihydrolipoylprotein <=> Lipoylprotein. Dihydrolipoylprotein + NAD+ <=> Lipoylprotein + NADH + H+ (R03815, EC 1.8.1.4). Catalysed by dihydrolipoyl dehydrogenase: lpdA.
Step 4: From the substrate of step 2: Glycine + Tetrahydrofolate <=> Ammonia + 5,10-Methylenetetrahydrofolate. Glycine + Tetrahydrofolate + NAD+ <=> 5,10-Methylenetetrahydrofolate + Ammonia + CO2 + NADH + H+ (R01221, EC 1.4.1.27). Catalysed by glycine cleavage system P protein (glycine dehydrogenase): gcvP; dihydrolipoyl dehydrogenase: lpdA; glycine cleavage system T protein (aminomethyltransferase): gcvT; glycine cleavage system H protein: gcvH (CTT34_09705).

## Reaction sequence 39
Step 1: 3-Methyl-2-oxobutanoic acid + Acetyl-CoA <=> alpha-Isopropylmalate. alpha-Isopropylmalate + CoA <=> Acetyl-CoA + 3-Methyl-2-oxobutanoic acid + H2O (R01213, EC 2.3.3.13). Catalysed by 2-isopropylmalate synthase: leuA (CTT34_11815), CTT34_14255.
Step 2: alpha-Isopropylmalate => (2R,3S)-3-Isopropylmalate. alpha-Isopropylmalate <=> 2-Isopropylmaleate + H2O (R03968, EC 4.2.1.33). Catalysed by 3-isopropylmalate/(R)-2-methylmalate dehydratase large subunit: leuC (CTT34_03185), leuC (CTT34_07915); 3-isopropylmalate/(R)-2-methylmalate dehydratase small subunit: leuD (CTT34_03190), leuD (CTT34_07920). Then: (2R,3S)-3-Isopropylmalate <=> 2-Isopropylmaleate + H2O (R04001, EC 4.2.1.33). Catalysed by 3-isopropylmalate/(R)-2-methylmalate dehydratase large subunit: leuC; 3-isopropylmalate/(R)-2-methylmalate dehydratase small subunit: leuD.
Step 3: (2R,3S)-3-Isopropylmalate <=> 4-Methyl-2-oxopentanoate. (2R,3S)-3-Isopropylmalate + NAD+ <=> (2S)-2-Isopropyl-3-oxosuccinate + NADH + H+ (R04426, EC 1.1.1.85). Catalysed by 3-isopropylmalate dehydrogenase: leuB (CTT34_07925). Then: 4-Methyl-2-oxopentanoate + CO2 <=> (2S)-2-Isopropyl-3-oxosuccinate (R01652). Non-enzymatic.

## Reaction sequence 40 (genes listed for only part of it)
Step 1: Acetyl-CoA <=> Malonyl-CoA. ATP + Acetyl-CoA + HCO3- <=> ADP + Orthophosphate + Malonyl-CoA (R00742, EC 6.4.1.2). Catalysed by acetyl-CoA carboxylase, biotin carboxylase subunit: accC (CTT34_09970); acetyl-CoA carboxylase carboxyl transferase subunit alpha: CTT34_02875; acetyl-CoA carboxylase carboxyl transferase subunit beta: CTT34_07960; acetyl-CoA carboxylase biotin carboxyl carrier protein: accB (CTT34_09965).
Step 2: Malonyl-CoA <=> Malonyl-[acyl-carrier protein]. Malonyl-CoA + Acyl-carrier protein <=> CoA + Malonyl-[acyl-carrier protein] (R01626, EC 2.3.1.39). Catalysed by [acyl-carrier-protein] S-malonyltransferase: fabD (CTT34_11210).
Step 3: From the substrate of step 1: Acetyl-CoA <=> Acetyl-[acyl-carrier protein]. Reaction R01624. No gene is listed for this step.
Step 4: Acetyl-[acyl-carrier protein] + Malonyl-[acyl-carrier protein] <=> Acetoacetyl-[acp]. Reaction R04355 (CTT34_00690, fabF), as in step 1 of reaction sequence 1.
Alternative to steps 3-4: Acetyl-CoA + Malonyl-[acyl-carrier protein] <=> Acetoacetyl-[acp]. Acetyl-CoA + Malonyl-[acyl-carrier protein] <=> Acetoacetyl-[acp] + CoA + CO2 (R10707, EC 2.3.1.180). Catalysed by acetoacetyl-[acyl-carrier protein] synthase: CTT34_15240.

## Reaction sequence 41
Step 1: D-Glucose 1-phosphate <=> dTDP-glucose. dTTP + D-Glucose 1-phosphate <=> Diphosphate + dTDP-glucose (R02328, EC 2.7.7.24). Catalysed by glucose-1-phosphate thymidylyltransferase: rfbA (CTT34_12185).
Step 2: dTDP-glucose <=> dTDP-4-oxo-6-deoxy-D-glucose. dTDP-glucose <=> dTDP-4-oxo-6-deoxy-D-glucose + H2O (R06513, EC 4.2.1.46). Catalysed by dTDP-glucose 4,6-dehydratase: rfbB (CTT34_12195).
Step 3: dTDP-4-oxo-6-deoxy-D-glucose <=> dTDP-4-dehydro-beta-L-rhamnose (R06514, EC 5.1.3.13). Catalysed by dTDP-4-dehydrorhamnose 3,5-epimerase: rfbC (CTT34_12180).
Step 4: dTDP-4-dehydro-beta-L-rhamnose <=> dTDP-L-rhamnose. dTDP-L-rhamnose + NADP+ <=> dTDP-4-dehydro-beta-L-rhamnose + NADPH + H+ (R02777, EC 1.1.1.133). Catalysed by dTDP-4-dehydrorhamnose reductase: CTT34_00680, rfbD (CTT34_12190).

## Reaction sequence 42
Step 1: Octanoyl-[acp] <=> [Lipoyl-carrier protein E2]-N6-octanoyl-L-lysine. Octanoyl-[acp] + Lipoyl-carrier protein E2 <=> [Lipoyl-carrier protein E2]-N6-octanoyl-L-lysine + Acyl-carrier protein (R12427, EC 2.3.1.181). Catalysed by lipoyl(octanoyl) transferase: CTT34_07730.
Step 2: [Lipoyl-carrier protein E2]-N6-octanoyl-L-lysine <=> Enzyme N6-(dihydrolipoyl)lysine. [Lipoyl-carrier protein E2]-N6-octanoyl-L-lysine + [Fe-S] cluster scaffold protein carrying a [4Fe-4S]2+ cluster + 2 S-Adenosyl-L-methionine + 2 Reduced [2Fe-2S] ferredoxin + 8 H+ <=> Enzyme N6-(dihydrolipoyl)lysine + [Fe-S] cluster scaffold protein + 2 Hydrogen sulfide + 4 Fe2+ + 2 L-Methionine + 2 5'-Deoxyadenosine + 2 Oxidized [2Fe-2S] ferredoxin (R12423, EC 2.8.1.8). Catalysed by lipoyl synthase: lipA (CTT34_07735).
Step 3: From the substrate of step 1: Octanoyl-[acp] <=> [Glycine cleavage system H]-N6-octanoyl-L-lysine. Octanoyl-[acp] + Glycine cleavage system H <=> [Glycine cleavage system H]-N6-octanoyl-L-lysine + Acyl-carrier protein (R12428, EC 2.3.1.181). Catalysed by lipoyl(octanoyl) transferase: CTT34_07730.
Step 4: [Glycine cleavage system H]-N6-octanoyl-L-lysine <=> Dihydrolipoylprotein. [Glycine cleavage system H]-N6-octanoyl-L-lysine + [Fe-S] cluster scaffold protein carrying a [4Fe-4S]2+ cluster + 2 S-Adenosyl-L-methionine + 2 Reduced [2Fe-2S] ferredoxin + 8 H+ <=> Dihydrolipoylprotein + [Fe-S] cluster scaffold protein + 2 Hydrogen sulfide + 4 Fe2+ + 2 L-Methionine + 2 5'-Deoxyadenosine + 2 Oxidized [2Fe-2S] ferredoxin (R12424, EC 2.8.1.8). Catalysed by lipoyl synthase: lipA.

## Reaction sequence 43
Step 1: GMP <=> Guanosine. GMP + H2O <=> Guanosine + Orthophosphate (R01227, EC 3.1.3.5, 3.1.3.-). Catalysed by 5'/3'-nucleotidase: CTT34_14195; GMP/IMP 5'-nucleotidase: CTT34_12380.
Step 2: Guanosine <=> Guanine. Guanosine + Orthophosphate <=> Guanine + alpha-D-Ribose 1-phosphate (R02147, EC 2.4.2.1). Catalysed by purine-nucleoside phosphorylase: deoD; purine-nucleoside/S-methyl-5'-thioadenosine phosphorylase / adenosine deaminase: CTT34_15580.
Step 3: Guanine <=> Xanthine. Guanine + H2O <=> Xanthine + Ammonia (R01676, EC 3.5.4.3). Catalysed by guanine deaminase: guaD (CTT34_08365).
Step 4: Xanthine <=> Urate. Reaction R02103 (CTT34_17285, CTT34_17290, xdhA, xdhB, CTT34_17295), as in step 7 of reaction sequence 24.

## Reaction sequence 44
Step 1: Ectoine <=> N(alpha)-Acetyl-L-2,4-diaminobutyrate. Ectoine + H2O <=> N(alpha)-Acetyl-L-2,4-diaminobutyrate (R09800, EC 3.5.4.44). Catalysed by ectoine hydrolase: doeA (CTT34_14385).
Step 2: N(alpha)-Acetyl-L-2,4-diaminobutyrate <=> L-2,4-Diaminobutanoate. N(alpha)-Acetyl-L-2,4-diaminobutyrate + H2O <=> L-2,4-Diaminobutanoate + Acetate (R09801, EC 3.5.1.125). Catalysed by N2-acetyl-L-2,4-diaminobutanoate deacetylase: doeB (CTT34_14380).
Step 3: L-2,4-Diaminobutanoate <=> L-Aspartate 4-semialdehyde. Reaction R06977 (ectB, CTT34_14365), as in step 3 of reaction sequence 27.
Step 4: L-Aspartate 4-semialdehyde <=> L-Aspartate. L-Aspartate 4-semialdehyde + NAD+ + H2O <=> L-Aspartate + NADH + H+ (R09805, EC 1.2.1.-). Catalysed by aspartate-semialdehyde dehydrogenase: CTT34_14370.

## Reaction sequence 45
Step 1: 5-(2-Hydroxyethyl)-4-methylthiazole <=> 4-Methyl-5-(2-phosphooxyethyl)thiazole. ATP + 5-(2-Hydroxyethyl)-4-methylthiazole <=> ADP + 4-Methyl-5-(2-phosphooxyethyl)thiazole (R04448, EC 2.7.1.50). Catalysed by hydroxyethylthiazole kinase: CTT34_01065.
Step 2: New starting compound: 4-Amino-5-hydroxymethyl-2-methylpyrimidine <=> 4-Amino-2-methyl-5-(phosphooxymethyl)pyrimidine. ATP + 4-Amino-5-hydroxymethyl-2-methylpyrimidine <=> ADP + 4-Amino-2-methyl-5-(phosphooxymethyl)pyrimidine (R03471, EC 2.7.1.49). Catalysed by hydroxymethylpyrimidine/phosphomethylpyrimidine kinase: thiD (CTT34_17420), CTT34_18150.
Step 3: 4-Amino-2-methyl-5-(phosphooxymethyl)pyrimidine <=> 4-Amino-5-hydroxymethyl-2-methylpyrimidine diphosphate. ATP + 4-Amino-2-methyl-5-(phosphooxymethyl)pyrimidine <=> ADP + 4-Amino-5-hydroxymethyl-2-methylpyrimidine diphosphate (R04509, EC 2.7.4.7). Catalysed by hydroxymethylpyrimidine/phosphomethylpyrimidine kinase: thiD, CTT34_18150.
Step 4: 4-Amino-5-hydroxymethyl-2-methylpyrimidine diphosphate + 4-Methyl-5-(2-phosphooxyethyl)thiazole <=> Thiamin monophosphate. 4-Amino-5-hydroxymethyl-2-methylpyrimidine diphosphate + 4-Methyl-5-(2-phosphooxyethyl)thiazole <=> Diphosphate + Thiamin monophosphate (R03223, EC 2.5.1.3). Catalysed by thiamine-phosphate pyrophosphorylase: thiE (CTT34_01060).

## Reaction sequence 46
Step 1: 1,6-Anhydro-N-acetyl-beta-muramate <=> N-Acetylmuramic acid 6-phosphate. ATP + 1,6-Anhydro-N-acetyl-beta-muramate + H2O <=> ADP + N-Acetylmuramic acid 6-phosphate (R12755, EC 2.7.1.170). Catalysed by anhydro-N-acetylmuramic acid kinase: CTT34_01975.
Step 2: N-Acetylmuramic acid 6-phosphate <=> N-Acetylmuramate. N-Acetylmuramic acid 6-phosphate + H2O <=> N-Acetylmuramate + Orthophosphate (R11785, EC 3.1.3.105). Catalysed by N-acetyl-D-muramate 6-phosphate phosphatase: CTT34_09430.
Step 3: N-Acetylmuramate <=> N-Acetylmuramic acid alpha-1-phosphate. N-Acetylmuramate + ATP <=> N-Acetylmuramic acid alpha-1-phosphate + ADP (R11024, EC 2.7.1.221). Catalysed by N-acetylmuramate 1-kinase: CTT34_14145.
Step 4: N-Acetylmuramic acid alpha-1-phosphate <=> UDP-N-acetylmuramate. N-Acetylmuramic acid alpha-1-phosphate + UTP <=> UDP-N-acetylmuramate + Diphosphate (R11025, EC 2.7.7.99). Catalysed by N-acetyl-alpha-D-muramate 1-phosphate uridylyltransferase: CTT34_14150.

## Reaction sequence 47
Step 1: 3-Phospho-D-glycerate <=> 3-Phosphonooxypyruvate. 3-Phospho-D-glycerate + NAD+ <=> 3-Phosphonooxypyruvate + NADH + H+ (R01513, EC 1.1.1.95). Catalysed by D-3-phosphoglycerate dehydrogenase / 2-oxoglutarate reductase: CTT34_16890, CTT34_17110.
Step 2: 3-Phosphonooxypyruvate <=> O-Phospho-L-serine. O-Phospho-L-serine + 2-Oxoglutarate <=> 3-Phosphonooxypyruvate + L-Glutamate (R04173, EC 2.6.1.52). Catalysed by phosphoserine aminotransferase: CTT34_09820.
Step 3: O-Phospho-L-serine <=> L-Serine. O-Phospho-L-serine + H2O <=> L-Serine + Orthophosphate (R00582, EC 3.1.3.3). Catalysed by phosphoserine phosphatase: serB (CTT34_11860).

## Reaction sequence 48
Step 1: L-Glutamate <=> L-Glutamyl 5-phosphate. ATP + L-Glutamate <=> ADP + L-Glutamyl 5-phosphate (R00239, EC 2.7.2.11). Catalysed by glutamate 5-kinase: CTT34_01280.
Step 2: L-Glutamyl 5-phosphate <=> L-Glutamate 5-semialdehyde. L-Glutamate 5-semialdehyde + Orthophosphate + NADP+ <=> L-Glutamyl 5-phosphate + NADPH + H+ (R03313, EC 1.2.1.41). Catalysed by glutamate-5-semialdehyde dehydrogenase: CTT34_07680.
Step 3: L-Glutamate 5-semialdehyde <=> (S)-1-Pyrroline-5-carboxylate. L-Glutamate 5-semialdehyde <=> (S)-1-Pyrroline-5-carboxylate + H2O (R03314). Non-enzymatic.
Step 4: (S)-1-Pyrroline-5-carboxylate <=> L-Proline. L-Proline + NADP+ <=> (S)-1-Pyrroline-5-carboxylate + NADPH + H+ (R01251, EC 1.5.1.2). Catalysed by pyrroline-5-carboxylate reductase: CTT34_01955.

## Reaction sequence 49
Step 1: alpha-D-Glucose <=> alpha-D-Glucose 6-phosphate. Reaction R01786 (glk), as in step 1 of reaction sequence 6.
Step 2: alpha-D-Glucose 6-phosphate <=> D-Glucose 1-phosphate. D-Glucose 1-phosphate <=> alpha-D-Glucose 6-phosphate (R00959, EC 5.4.2.2). Catalysed by phosphoglucomutase: CTT34_12140; phosphomannomutase / phosphoglucomutase: CTT34_02700.
Step 3: D-Glucose 1-phosphate <=> UDP-glucose. UTP + D-Glucose 1-phosphate <=> Diphosphate + UDP-glucose (R00289, EC 2.7.7.9). Catalysed by UTP--glucose-1-phosphate uridylyltransferase: CTT34_12130.

## Reaction sequence 50
Step 1: Choline <=> Betaine aldehyde. Choline + Acceptor <=> Betaine aldehyde + Reduced acceptor (R01025, EC 1.1.99.1). Catalysed by choline dehydrogenase: betA (CTT34_10540).

Name of this pathway: Metabolic pathways - Vreelandella aquamarina SCSIO 43005
KEGG pathway hmd01100
